One subsystem of Spirodela_polyrhiza_SEED_model (dengxiao01/model_contorl), a genome-scale metabolic model of Spirodela polyrhiza: 3 reactions and 1 gene.
The model file names no subsystems; reactions are grouped by the subsystem or pathway that their identifiers have in BiGG, VMH, KEGG or MetaCyc, so a group may be only a fragment of its pathway.

- H+ + H2CO3 <-> H2O + CO2 in the cytosol_0. carbonate hydro lyase carbon dioxide forming (EC 4.2.1.1), encoded by unknown gene.
- H+ + H2CO3 <-> H2O + CO2 in the stroma_0. carbonate hydro lyase carbon dioxide forming d0 (EC 4.2.1.1), encoded by unknown gene.
- NADH + H+ + Nitrate -> H2O + NAD + Nitrite in the cytosol_0. nitrite NAD plus oxidoreductase (EC 1.6.6.1, 1.7.1.1, 1.7.1.2), encoded by Spipo15G0024300.

Subsystem: Nitrogen metabolism